One subsystem of MegaModel for ASV00058 from 10 GCFs (ModelSEED/ProjectNotebooks), a genome-scale metabolic model of Limosilactobacillus reuteri MM2-3: 5 reactions and 7 genes.
The model file names no subsystems; reactions are grouped by the subsystem or pathway that their identifiers have in BiGG, VMH, KEGG or MetaCyc, so a group may be only a fragment of its pathway.

- S-Adenosyl-L-homocysteine + H2O <-> S-Ribosyl-L-homocysteine + Adenine in the cytosol. S-adenosylhomocysteine nucleosidase reversible (EC 3.2.2.9), encoded by 585517.3.peg.1246.
- L-Methionine Sulfoxide + Reduced thioredoxin <-> H2O + L-methionine + Oxidized thioredoxin in the cytosol. L-methionine-S-oxide reductase, reversible (EC 1.8.4.13, 1.8.4.14), encoded by 585517.3.peg.1773.
- Reduced thioredoxin + thiosulfate(2-) + O-Acetyl-L-serine <-> Sulfite + Oxidized thioredoxin + Acetate + L-cysteine + H+ in the cytosol. cysteine synthase (Thiosulfate) (EC 2.5.1.47), encoded by 585517.3.peg.247 or 585517.3.peg.749.
- Acetyl-CoA + L-serine -> O-Acetyl-L-serine + CoA in the cytosol. Serine acetyltransferase (EC 2.3.1.30), encoded by 585517.3.peg.1257.
- L-serine -> Ammonium + Pyruvate in the cytosol. L-Serine Ammonia-Lyase Ec:4.3.1.17, encoded by 585517.3.peg.1496 and 585517.3.peg.1497.

Genes: 585517.3.peg.1246, 585517.3.peg.247, 585517.3.peg.749, 585517.3.peg.1773, 585517.3.peg.1257, 585517.3.peg.1496, 585517.3.peg.1497

Subsystem: Methionine and cysteine metabolism